Lactobacillus hayakitensis DSM 18933 = JCM 14209 (Tjmoutinho/Lactobacillus): One carbon pool by folate
Organism: Ligilactobacillus hayakitensis DSM 18933 = JCM 14209
8 reactions and 5 genes.
The model file names no subsystems; reactions are grouped by the subsystem or pathway that their identifiers have in BiGG, VMH, KEGG or MetaCyc, so a group may be only a fragment of its pathway.

1. 5,10-methylenetetrahydrofolate:NADP+ oxidoreductase, EC 1.5.1.5
   NADP + 5-10-Methylenetetrahydrofolate ⇌ NADPH + 5-10-Methenyltetrahydrofolate  (cytosol)
   Genes: 1423755_._3_._peg_._611 and 1423755_._3_._peg_._611

2. 5,10-Methenyltetrahydrofolate 5-hydrolase(decyclizing), EC 3.5.4.9
   H2O + 5-10-Methenyltetrahydrofolate ⇌ H+ + 10-Formyltetrahydrofolate  (cytosol)
   Genes: 1423755_._3_._peg_._851 or (1423755_._3_._peg_._611 and 1423755_._3_._peg_._611)

3. Formate:tetrahydrofolate ligase (ADP-forming), EC 6.3.4.3
   ATP + Formate + Tetrahydrofolate ⇌ ADP + Phosphate + 10-Formyltetrahydrofolate  (cytosol)
   Genes: 1423755_._3_._peg_._851

4. 5-Formyltetrahydrofolate:L-glutamate N-formiminotransferase, EC 2.1.2.5
   L-Glutamate + 5-Formyltetrahydrofolate ⇌ H+ + Tetrahydrofolate + N-Formyl-L-glutamate  (cytosol)
   Genes: 1423755_._3_._peg_._698

5. 5,6,7,8-Tetrahydrofolate:NADP+ oxidoreductase, EC 1.5.1.3
   NADP + Tetrahydrofolate ⇌ NADPH + H+ + Dihydrofolate  (cytosol)
   Genes: 1423755_._3_._peg_._812

6. Dihydrofolate:NADP+ oxidoreductase, EC 1.5.1.3
   NADP + Dihydrofolate ⇌ NADPH + H+ + Folate  (cytosol)
   Genes: 1423755_._3_._peg_._812

7. 5-Formyltetrahydrofolate cyclo-ligase (ADP-forming), EC 6.3.3.2
   ATP + 5-Formyltetrahydrofolate → ADP + Phosphate + 5-10-Methenyltetrahydrofolate  (cytosol)
   Genes: 1423755_._3_._peg_._841

8. 5-methyltetrahydrofolate:NADP+ oxidoreductase, EC 1.5.1.20
   NADPH + H+ + 5-10-Methylenetetrahydrofolate → NADP + 5-Methyltetrahydrofolate  (cytosol)

Genes: 1423755_._3_._peg_._611, 1423755_._3_._peg_._698, 1423755_._3_._peg_._851, 1423755_._3_._peg_._841, 1423755_._3_._peg_._812